A KEGG organism pathway
Organism: Cotesia typhae (Eukaryotes > Animals > Insects > Hymenoptera)
The steps and any description are KEGG's general ones. This genome's genes are matched to them by orthology.
Only part of this genome's gene assignments is listed here.

## Reaction sequence 1
1) beta-D-Glucose 6-phosphate => D-Glucono-1,5-lactone 6-phosphate. beta-D-Glucose 6-phosphate + NADP+ <=> D-Glucono-1,5-lactone 6-phosphate + NADPH + H+ (R02736, EC 1.1.1.363, 1.1.1.49). Catalysed by glucose-6-phosphate 1-dehydrogenase: Zw (141524852). Alternatively: beta-D-Glucose 6-phosphate + NAD+ <=> D-Glucono-1,5-lactone 6-phosphate + NADH + H+ (R10907, EC 1.1.1.363). Catalysed by glucose-6-phosphate 1-dehydrogenase: Zw.
2) D-Glucono-1,5-lactone 6-phosphate => 6-Phospho-D-gluconate. D-Glucono-1,5-lactone 6-phosphate + H2O <=> 6-Phospho-D-gluconate (R02035, EC 3.1.1.31). Catalysed by 6-phosphogluconolactonase: Pgls (141529175).
3) 6-Phospho-D-gluconate => D-Ribulose 5-phosphate. 6-Phospho-D-gluconate + NADP+ <=> D-Ribulose 5-phosphate + CO2 + NADPH + H+ (R01528, EC 1.1.1.44). Catalysed by 6-phosphogluconate dehydrogenase: Pgd (141534333). Alternatively: 6-Phospho-D-gluconate + NAD+ <=> D-Ribulose 5-phosphate + CO2 + NADH + H+ (R10221, EC 1.1.1.343). Catalysed by 6-phosphogluconate dehydrogenase: Pgd.
4) D-Ribulose 5-phosphate <=> D-Xylulose 5-phosphate (R01529, EC 5.1.3.1). Catalysed by ribulose-phosphate 3-epimerase: Rpe (141537748).
5) From the product of step 3: D-Ribulose 5-phosphate <=> D-Ribose 5-phosphate. D-Ribose 5-phosphate <=> D-Ribulose 5-phosphate (R01056, EC 5.3.1.6). Catalysed by ribose 5-phosphate isomerase A: Rpi (141537430).
6) D-Ribose 5-phosphate + D-Xylulose 5-phosphate <=> Sedoheptulose 7-phosphate + D-Glyceraldehyde 3-phosphate. Sedoheptulose 7-phosphate + D-Glyceraldehyde 3-phosphate <=> D-Ribose 5-phosphate + D-Xylulose 5-phosphate (R01641, EC 2.2.1.1). Catalysed by transketolase: 141524936.
7) Sedoheptulose 7-phosphate + D-Glyceraldehyde 3-phosphate <=> D-Erythrose 4-phosphate + D-Fructose 6-phosphate (R08575, EC 2.2.1.2). Catalysed by transaldolase: Taldo (141528243).
8) D-Erythrose 4-phosphate + D-Xylulose 5-phosphate <=> D-Fructose 6-phosphate + D-Glyceraldehyde 3-phosphate. D-Fructose 6-phosphate + D-Glyceraldehyde 3-phosphate <=> D-Erythrose 4-phosphate + D-Xylulose 5-phosphate (R01067, EC 2.2.1.1). Catalysed by transketolase: 141524936.
9) D-Fructose 6-phosphate <=> alpha-D-Glucose 6-phosphate. alpha-D-Glucose 6-phosphate <=> D-Fructose 6-phosphate (R13199, EC 5.3.1.9). Catalysed by glucose-6-phosphate isomerase: Pgi (141537153).
10) alpha-D-Glucose 6-phosphate <=> beta-D-Glucose 6-phosphate (R02739, EC 5.3.1.9). Catalysed by glucose-6-phosphate isomerase: Pgi.

## Reaction sequence 2
1) alpha-D-Glucose => alpha-D-Glucose 6-phosphate. ATP + alpha-D-Glucose <=> ADP + alpha-D-Glucose 6-phosphate (R01786, EC 2.7.1.1). Catalysed by hexokinase: 141530643, Hex-a (141533410). Alternatively: alpha-D-Glucose + ADP <=> alpha-D-Glucose 6-phosphate + AMP (R09085, EC 2.7.1.147). Catalysed by ADP-dependent glucokinase: 141536667.
2) alpha-D-Glucose 6-phosphate <=> D-Fructose 6-phosphate. Reaction R13199 (Pgi), as in step 9 of reaction sequence 1.
3) D-Fructose 6-phosphate => D-Fructose 1,6-bisphosphate. ATP + D-Fructose 6-phosphate <=> ADP + D-Fructose 1,6-bisphosphate (R00756, EC 2.7.1.11). Catalysed by 6-phosphofructokinase 1: Pfk (141525081).
4) D-Fructose 1,6-bisphosphate <=> Glycerone phosphate + D-Glyceraldehyde 3-phosphate (R01068, EC 4.1.2.13). Catalysed by fructose-bisphosphate aldolase, class I: Ald1 (141525189).
5) Glycerone phosphate <=> D-Glyceraldehyde 3-phosphate. D-Glyceraldehyde 3-phosphate <=> Glycerone phosphate (R01015, EC 5.3.1.1). Catalysed by triosephosphate isomerase (TIM): Tpi (141526375).
6) D-Glyceraldehyde 3-phosphate <=> 3-Phospho-D-glyceroyl phosphate. D-Glyceraldehyde 3-phosphate + Orthophosphate + NAD+ <=> 3-Phospho-D-glyceroyl phosphate + NADH + H+ (R01061, EC 1.2.1.12). Catalysed by glyceraldehyde 3-phosphate dehydrogenase (phosphorylating): 141529911, 141529914.
7) 3-Phospho-D-glyceroyl phosphate <=> 3-Phospho-D-glycerate. ATP + 3-Phospho-D-glycerate <=> ADP + 3-Phospho-D-glyceroyl phosphate (R01512, EC 2.7.2.3). Catalysed by phosphoglycerate kinase: Pgk (141526395).
8) 3-Phospho-D-glycerate <=> 2-Phospho-D-glycerate. 2-Phospho-D-glycerate <=> 3-Phospho-D-glycerate (R01518, EC 5.4.2.11). Catalysed by 2,3-bisphosphoglycerate-dependent phosphoglycerate mutase: Pglym78 (141537689).
9) 2-Phospho-D-glycerate <=> Phosphoenolpyruvate. 2-Phospho-D-glycerate <=> Phosphoenolpyruvate + H2O (R00658, EC 4.2.1.11). Catalysed by enolase 1/2/3: Eno (141529251), 141538234.
10) Phosphoenolpyruvate => Pyruvate. ATP + Pyruvate <=> ADP + Phosphoenolpyruvate (R00200, EC 2.7.1.40). Catalysed by pyruvate kinase: 141531044, 141531045.

## Reaction sequence 3
1) Acetyl-CoA + Oxaloacetate <=> Citrate. Citrate + CoA <=> Acetyl-CoA + H2O + Oxaloacetate (R00351, EC 2.3.3.1). Catalysed by citrate synthase: Kdn (141534335).
2) Citrate => Isocitrate. Citrate <=> cis-Aconitate + H2O (R01325, EC 4.2.1.3). Catalysed by aconitate hydratase: 141526921, 141533209. Then: Isocitrate <=> cis-Aconitate + H2O (R01900, EC 4.2.1.3). Catalysed by aconitate hydratase: 141526921, 141533209. Alternatively: Citrate <=> Isocitrate (R01324, EC 4.2.1.3). Catalysed by aconitate hydratase: 141526921, 141533209.
3) Isocitrate => 2-Oxoglutarate. Isocitrate + NADP+ <=> Oxalosuccinate + NADPH + H+ (R01899, EC 1.1.1.42). Catalysed by isocitrate dehydrogenase: Idh (141531280). Then: Oxalosuccinate <=> 2-Oxoglutarate + CO2 (R00268, EC 1.1.1.42). Catalysed by isocitrate dehydrogenase: Idh. Alternatively: Isocitrate + NADP+ <=> 2-Oxoglutarate + CO2 + NADPH + H+ (R00267, EC 1.1.1.42). Catalysed by isocitrate dehydrogenase: Idh. Alternatively: Isocitrate + NAD+ <=> 2-Oxoglutarate + CO2 + NADH + H+ (R00709, EC 1.1.1.41). Catalysed by isocitrate dehydrogenase (NAD+): Idh3a (141527836), Idh3b (141533119), Idh3g (141535502).
4) 2-Oxoglutarate + Enzyme N6-(lipoyl)lysine => [Dihydrolipoyllysine-residue succinyltransferase] S-succinyldihydrolipoyllysine. 2-Oxoglutarate + Thiamin diphosphate <=> 3-Carboxy-1-hydroxypropyl-ThPP + CO2 (R00621, EC 1.2.4.2). Catalysed by 2-oxoglutarate dehydrogenase E1 component: Nc73ef (141529687). Then: 3-Carboxy-1-hydroxypropyl-ThPP + Enzyme N6-(lipoyl)lysine <=> [Dihydrolipoyllysine-residue succinyltransferase] S-succinyldihydrolipoyllysine + Thiamin diphosphate (R03316, EC 1.2.4.2). Catalysed by 2-oxoglutarate dehydrogenase E1 component: Nc73ef. Alternatively: 2-Oxoglutarate + Enzyme N6-(lipoyl)lysine <=> [Dihydrolipoyllysine-residue succinyltransferase] S-succinyldihydrolipoyllysine + CO2 (R01700, EC 1.2.4.2). Catalysed by 2-oxoglutarate dehydrogenase E1 component: Nc73ef.
5) [Dihydrolipoyllysine-residue succinyltransferase] S-succinyldihydrolipoyllysine => Succinyl-CoA + Enzyme N6-(dihydrolipoyl)lysine. Succinyl-CoA + Enzyme N6-(dihydrolipoyl)lysine <=> CoA + [Dihydrolipoyllysine-residue succinyltransferase] S-succinyldihydrolipoyllysine (R02570, EC 2.3.1.61). Catalysed by 2-oxoglutarate dehydrogenase E2 component (dihydrolipoamide succinyltransferase): 141530692.
6) Enzyme N6-(dihydrolipoyl)lysine => Enzyme N6-(lipoyl)lysine. Enzyme N6-(dihydrolipoyl)lysine + NAD+ <=> Enzyme N6-(lipoyl)lysine + NADH + H+ (R07618, EC 1.8.1.4). Catalysed by dihydrolipoyl dehydrogenase: 141534244.
7) Succinyl-CoA <=> Succinate. GTP + Succinate + CoA <=> GDP + Orthophosphate + Succinyl-CoA (R00432, EC 6.2.1.4). Catalysed by succinyl-CoA synthetase alpha subunit: Scsalpha1 (141531422); succinyl-CoA synthetase beta subunit: 141527429. Alternatively: ITP + Succinate + CoA <=> IDP + Orthophosphate + Succinyl-CoA (R00727, EC 6.2.1.4). Catalysed by succinyl-CoA synthetase alpha subunit: Scsalpha1; succinyl-CoA synthetase beta subunit: 141527429.
8) Succinate <=> Fumarate. Quinone + Succinate <=> Hydroquinone + Fumarate (R02164, EC 1.3.5.1). Catalysed by succinate dehydrogenase (ubiquinone) flavoprotein subunit: Sdha (141528178), 141528191; succinate dehydrogenase (ubiquinone) iron-sulfur subunit: Sdhb (141531654); succinate dehydrogenase (ubiquinone) cytochrome b560 subunit: 141525935; succinate dehydrogenase (ubiquinone) membrane anchor subunit: Sdhd (141535938).
9) Fumarate <=> (S)-Malate. (S)-Malate <=> Fumarate + H2O (R01082, EC 4.2.1.2). Catalysed by fumarate hydratase, class II: 141534744.
10) (S)-Malate <=> Oxaloacetate. (S)-Malate + NAD+ <=> Oxaloacetate + NADH + H+ (R00342, EC 1.1.1.37). Catalysed by malate dehydrogenase: Mdh1 (141533561); malate dehydrogenase: Mdh2 (141534475).

## Reaction sequence 4
1) Propanoyl-CoA => Propenoyl-CoA. Electron-transferring flavoprotein + Propanoyl-CoA <=> Reduced electron-transferring flavoprotein + Propenoyl-CoA (R04432, EC 1.3.8.1). Catalysed by butyryl-CoA dehydrogenase: Arc42 (141526340). Alternatively: Propanoyl-CoA + Oxygen <=> Propenoyl-CoA + Hydrogen peroxide (R12356, EC 1.3.3.6). Catalysed by acyl-CoA oxidase: 141524569, 141531848, 141534148.
2) Propenoyl-CoA => 3-Hydroxypropionyl-CoA. 3-Hydroxypropionyl-CoA <=> Propenoyl-CoA + H2O (R03045, EC 4.2.1.17). Catalysed by enoyl-CoA hydratase: Echs1 (141526305).
3) 3-Hydroxypropionyl-CoA => 3-Hydroxypropanoate. 3-Hydroxypropanoate + CoA <=> 3-Hydroxypropionyl-CoA + H2O (R03158, EC 3.1.2.4). Catalysed by 3-hydroxyisobutyryl-CoA hydrolase: Hibch (141537630).
4) 3-Hydroxypropanoate => 3-Oxopropanoate. 3-Hydroxypropanoate + NAD+ <=> 3-Oxopropanoate + NADH + H+ (R01608, EC 1.1.1.59). Catalysed by 3-hydroxyisobutyrate/3-hydroxypropionate dehydrogenase: 141538331.
5) 3-Oxopropanoate => Acetyl-CoA. 3-Oxopropanoate + CoA + NAD+ <=> Acetyl-CoA + CO2 + NADH + H+ (R00705, EC 1.2.1.18, 1.2.1.27). Catalysed by malonate-semialdehyde dehydrogenase (acetylating) / methylmalonate-semialdehyde dehydrogenase: 141535636. Alternatively: 3-Oxopropanoate + CoA + NADP+ <=> Acetyl-CoA + CO2 + NADPH + H+ (R00706, EC 1.2.1.18). Catalysed by malonate-semialdehyde dehydrogenase (acetylating) / methylmalonate-semialdehyde dehydrogenase: 141535636.

## Reaction sequence 5
1) Glycine + Lipoylprotein <=> [Protein]-S8-aminomethyldihydrolipoyllysine + CO2 (R03425, EC 1.4.4.2). Catalysed by glycine cleavage system P protein (glycine dehydrogenase): 141535519.
2) [Protein]-S8-aminomethyldihydrolipoyllysine + Tetrahydrofolate <=> Dihydrolipoylprotein + 5,10-Methylenetetrahydrofolate + Ammonia (R04125, EC 2.1.2.10). Catalysed by glycine cleavage system T protein (aminomethyltransferase): 141532707.
3) Dihydrolipoylprotein => Lipoylprotein. Dihydrolipoylprotein + NAD+ <=> Lipoylprotein + NADH + H+ (R03815, EC 1.8.1.4). Catalysed by dihydrolipoyl dehydrogenase: 141534244.
4) From the substrate of step 2: Glycine + Tetrahydrofolate => Ammonia + 5,10-Methylenetetrahydrofolate. Glycine + Tetrahydrofolate + NAD+ <=> 5,10-Methylenetetrahydrofolate + Ammonia + CO2 + NADH + H+ (R01221, EC 1.4.1.27). Catalysed by glycine cleavage system P protein (glycine dehydrogenase): 141535519; dihydrolipoyl dehydrogenase: 141534244; glycine cleavage system T protein (aminomethyltransferase): 141532707; glycine cleavage system H protein: Ppl (141529003).

## Reaction sequence 6
1) 3-Phospho-D-glycerate => 3-Phosphonooxypyruvate. 3-Phospho-D-glycerate + NAD+ <=> 3-Phosphonooxypyruvate + NADH + H+ (R01513, EC 1.1.1.95). Catalysed by D-3-phosphoglycerate dehydrogenase / 2-oxoglutarate reductase: 141534888.
2) 3-Phosphonooxypyruvate => O-Phospho-L-serine. O-Phospho-L-serine + 2-Oxoglutarate <=> 3-Phosphonooxypyruvate + L-Glutamate (R04173, EC 2.6.1.52). Catalysed by phosphoserine aminotransferase: 141531049.
3) O-Phospho-L-serine => L-Serine. O-Phospho-L-serine + H2O <=> L-Serine + Orthophosphate (R00582, EC 3.1.3.3). Catalysed by phosphoserine phosphatase: Aay (141527583).

## Reaction sequence 7 (genes listed for only part of it)
1) CO2 + D-Ribulose 1,5-bisphosphate => 3-Phospho-D-glycerate. Reaction R00024.
2) 3-Phospho-D-glycerate <=> 3-Phospho-D-glyceroyl phosphate. Reaction R01512 (Pgk), as in step 7 of reaction sequence 2.
3) 3-Phospho-D-glyceroyl phosphate <=> D-Glyceraldehyde 3-phosphate. Reaction R01061 (141529911, 141529914), as in step 6 of reaction sequence 2.
4) D-Glyceraldehyde 3-phosphate <=> Glycerone phosphate. Reaction R01015 (Tpi), as in step 5 of reaction sequence 2.
5) D-Glyceraldehyde 3-phosphate + Glycerone phosphate <=> D-Fructose 1,6-bisphosphate. Reaction R01068 (Ald1), as in step 4 of reaction sequence 2.
6) D-Fructose 1,6-bisphosphate => D-Fructose 6-phosphate. D-Fructose 1,6-bisphosphate + H2O <=> D-Fructose 6-phosphate + Orthophosphate (R00762, EC 3.1.3.11). Catalysed by fructose-1,6-bisphosphatase I: Fbp (141524576).
7) D-Fructose 6-phosphate + D-Glyceraldehyde 3-phosphate <=> D-Erythrose 4-phosphate + D-Xylulose 5-phosphate. Reaction R01067 (141524936), as in step 8 of reaction sequence 1.
8) D-Erythrose 4-phosphate + Glycerone phosphate => Sedoheptulose 1,7-bisphosphate. Sedoheptulose 1,7-bisphosphate <=> Glycerone phosphate + D-Erythrose 4-phosphate (R01829, EC 4.1.2.13). Catalysed by fructose-bisphosphate aldolase, class I: Ald1.
9) From the product of step 7: D-Erythrose 4-phosphate + D-Fructose 6-phosphate <=> Sedoheptulose 7-phosphate + D-Glyceraldehyde 3-phosphate. Reaction R08575 (Taldo), as in step 7 of reaction sequence 1.
10) From the product of step 8: Sedoheptulose 1,7-bisphosphate => Sedoheptulose 7-phosphate. Reaction R01845.
11) Sedoheptulose 7-phosphate + D-Glyceraldehyde 3-phosphate <=> D-Ribose 5-phosphate + D-Xylulose 5-phosphate. Reaction R01641 (141524936), as in step 6 of reaction sequence 1.
12) D-Ribose 5-phosphate <=> D-Ribulose 5-phosphate. Reaction R01056 (Rpi), as in step 5 of reaction sequence 1.
13) From the product of step 11: D-Xylulose 5-phosphate <=> D-Ribulose 5-phosphate. Reaction R01529 (Rpe), as in step 4 of reaction sequence 1.
14) D-Ribulose 5-phosphate => D-Ribulose 1,5-bisphosphate. Reaction R01523.

## Reaction sequence 8 (genes listed for only part of it)
1) D-Ribulose 1,5-bisphosphate => 2-Phosphoglycolate + 3-Phospho-D-glycerate. Reaction R03140.
2) 2-Phosphoglycolate => Glycolate. 2-Phosphoglycolate + H2O <=> Glycolate + Orthophosphate (R01334, EC 3.1.3.18). Catalysed by phosphoglycolate phosphatase: 141528456.
3) Glycolate + Oxygen <=> Glyoxylate + Hydrogen peroxide (R00475, EC 1.1.3.15). Catalysed by (S)-2-hydroxy-acid oxidase: Hao (141538143).
4) Hydrogen peroxide => Oxygen. 2 Hydrogen peroxide <=> Oxygen + 2 H2O (R00009, EC 1.11.1.6). Catalysed by catalase: 141528770, 141532622.
5) From the product of step 3: Glyoxylate + L-Glutamate => 2-Oxoglutarate + Glycine. Glycine + 2-Oxoglutarate <=> Glyoxylate + L-Glutamate (R00372, EC 2.6.1.44). Catalysed by alanine-glyoxylate transaminase / (R)-3-amino-2-methylpropionate-pyruvate transaminase: 141524682; alanine-glyoxylate transaminase / serine-glyoxylate transaminase / serine-pyruvate transaminase: Agxt (141532371).
Alternative to step 5: Glyoxylate => Glycine. L-Alanine + Glyoxylate <=> Pyruvate + Glycine (R00369, EC 2.6.1.44). Catalysed by alanine-glyoxylate transaminase / (R)-3-amino-2-methylpropionate-pyruvate transaminase: 141524682; alanine-glyoxylate transaminase / serine-glyoxylate transaminase / serine-pyruvate transaminase: Agxt.
6) Glycine => L-Serine. 5,10-Methylenetetrahydrofolate + Glycine + H2O <=> Tetrahydrofolate + L-Serine (R00945, EC 2.1.2.1). Catalysed by glycine hydroxymethyltransferase: Shmt (141524968).
7) L-Serine + Glyoxylate <=> Hydroxypyruvate + Glycine (R00588, EC 2.6.1.45). Catalysed by alanine-glyoxylate transaminase / serine-glyoxylate transaminase / serine-pyruvate transaminase: Agxt.
8) Hydroxypyruvate => D-Glycerate. Reaction R01388 or R01392.
9) D-Glycerate => 3-Phospho-D-glycerate. Reaction R01514.
10) From the product of step 7: Glycine => Ammonia. Reaction R01221 (141535519, 141534244, 141532707, Ppl), as in step 4 of reaction sequence 5.

## Further reactions
Crotonoyl-CoA <=> (S)-3-Hydroxybutanoyl-CoA. (S)-3-Hydroxybutanoyl-CoA <=> Crotonoyl-CoA + H2O (R03026, EC 4.2.1.17). Catalysed by enoyl-CoA hydratase: Echs1.
Acetoacetyl-CoA <=> Acetyl-CoA. 2 Acetyl-CoA <=> CoA + Acetoacetyl-CoA (R00238, EC 2.3.1.9). Catalysed by acetyl-CoA C-acetyltransferase: Acat2 (141527406), Acat1 (141527528).
Pyruvate => Oxaloacetate. ATP + Pyruvate + HCO3- <=> ADP + Orthophosphate + Oxaloacetate (R00344, EC 6.4.1.1). Catalysed by pyruvate carboxylase: Pcb (141535635).
D-Glycerate => 2-Phospho-D-glycerate. D-Glycerate + ATP <=> 2-Phospho-D-glycerate + ADP (R08572, EC 2.7.1.165). Catalysed by glycerate 2-kinase: 141524286.
Oxaloacetate <=> L-Aspartate. L-Aspartate + 2-Oxoglutarate <=> Oxaloacetate + L-Glutamate (R00355, EC 2.6.1.1). Catalysed by aspartate aminotransferase, cytoplasmic: Got1 (141524297); aspartate aminotransferase, mitochondrial: Got2 (141536639).
Pyruvate <=> L-Alanine. L-Alanine + 2-Oxoglutarate <=> Pyruvate + L-Glutamate (R00258, EC 2.6.1.2). Catalysed by alanine transaminase: 141524731.
Acetate => Acetyl-CoA. ATP + Acetate + CoA <=> AMP + Diphosphate + Acetyl-CoA (R00235, EC 6.2.1.1). Catalysed by acetyl-CoA synthetase: Accoas (141538352).
(S)-Malate <=> Pyruvate + CO2. (S)-Malate + NADP+ <=> Pyruvate + CO2 + NADPH + H+ (R00216, EC 1.1.1.40). Catalysed by malate dehydrogenase (oxaloacetate-decarboxylating)(NADP+): 141537365.
D-Ribose 5-phosphate <=> 5-Phospho-alpha-D-ribose 1-diphosphate. ATP + D-Ribose 5-phosphate <=> AMP + 5-Phospho-alpha-D-ribose 1-diphosphate (R01049, EC 2.7.6.1). Catalysed by ribose-phosphate pyrophosphokinase: Prps (141528997).
2-Oxoglutarate <=> L-Glutamate. L-Glutamate + NADP+ + H2O <=> 2-Oxoglutarate + Ammonia + NADPH + H+ (R00248, EC 1.4.1.3). Catalysed by glutamate dehydrogenase (NAD(P)+): Gdh (141524557).
Pyruvate => Acetyl-CoA. Pyruvate + CoA + NAD+ <=> Acetyl-CoA + CO2 + NADH + H+ (R00209, EC 1.2.1.104). Catalysed by pyruvate dehydrogenase E1 component subunit alpha: 141531385; pyruvate dehydrogenase E1 component subunit beta: Pdhb (141530066); dihydrolipoyl dehydrogenase: 141534244; pyruvate dehydrogenase E2 component (dihydrolipoyllysine-residue acetyltransferase): Muc (141529450), 141532309.
Butanoyl-CoA => Crotonoyl-CoA. Butanoyl-CoA + FAD <=> FADH2 + Crotonoyl-CoA (R01175, EC 1.3.3.6, 1.3.8.1). Catalysed by acyl-CoA oxidase: 141524569, 141531848, 141534148; butyryl-CoA dehydrogenase: Arc42.
2-Oxoglutarate => Succinyl-CoA. 2-Oxoglutarate + CoA + NAD+ <=> Succinyl-CoA + CO2 + NADH + H+ (R08549, EC 1.2.1.105). Catalysed by 2-oxoglutarate dehydrogenase E1 component: Nc73ef; dihydrolipoyl dehydrogenase: 141534244; 2-oxoglutarate dehydrogenase E2 component (dihydrolipoamide succinyltransferase): 141530692.
alpha-D-Glucose 6-phosphate <=> beta-D-Fructose 6-phosphate (R02740, EC 5.3.1.9). Catalysed by glucose-6-phosphate isomerase: Pgi.
Formaldehyde => Formate. S-Formylglutathione + H2O <=> Formate + Glutathione (R00527, EC 3.1.2.12). Catalysed by S-formylglutathione hydrolase: 141536317.
Formaldehyde => Formate. S-(Hydroxymethyl)glutathione + NAD+ <=> S-Formylglutathione + NADH + H+ (R06983, EC 1.1.1.284). Catalysed by S-(hydroxymethyl)glutathione dehydrogenase / alcohol dehydrogenase: Fdh (141530877).

Name of this pathway: Carbon metabolism - Cotesia typhae
KEGG pathway ctyp01200
Class: Pathway map

## Modules complete in this genome
Serine biosynthesis, glycerate-3P => serine (M00020)
Citrate cycle, first carbon oxidation, oxaloacetate => 2-oxoglutarate (M00010)
Citrate cycle, second carbon oxidation, 2-oxoglutarate => oxaloacetate (M00011)
Glycolysis, core module involving three-carbon compounds (M00002)
Pentose phosphate pathway (Pentose phosphate cycle) (M00004)
PRPP biosynthesis, ribose-5P => PRPP (M00005)
Pentose phosphate pathway, oxidative phase, glucose-6P => ribulose-5P (M00006)
Glycolysis (Embden-Meyerhof pathway), glucose => pyruvate (M00001)
Pentose phosphate pathway, non-oxidative phase, fructose-6P => ribose-5P (M00007)
Citrate cycle (TCA cycle, Krebs cycle) (M00009)
Malonate semialdehyde pathway, propanoyl-CoA => acetyl-CoA (M00013)
Glycine cleavage system (M00621)
Pyruvate oxidation, pyruvate => acetyl-CoA (M00307)
